fatty acid biosynthesis initiation I in an organism or community that the file does not name
Subsystem of BV (cumbof/muODE), a genome-scale metabolic model of an organism or community that the file does not name. It holds 13 reactions and 10 genes.

1. Acetyl-CoA carbon-dioxide ligase, EC 2.1.3.15
   Acetyl-CoA + carboxybiotin => Malonyl-CoA + BIOT  (cytosol)

2. Malonyl-CoA:[acyl-carrier-protein] S-malonyltransferase, EC 2.3.1.85, 2.3.1.86
   Malonyl-CoA + ACP => CoA + Malonyl-acyl-carrierprotein-  (cytosol)
   Genes: CP000139_1_1513 or CP000139_1_2746 or CP000139_1_397 or CP000139_1_4016 or CP000139_1_9

3. Octanoyl-[acyl-carrier protein]:malonyl-[acyl-carrier-protein] C-acyltransferase (decarboxylating), EC 2.3.1.85, 2.3.1.86
   H+ + Octanoyl-ACP + Malonyl-acyl-carrierprotein- => CO2 + 3-oxodecanoyl-acp + ACP  (cytosol)
   Genes: CP000139_1_1023 or CP000139_1_1031 or CP000139_1_1062 or CP000139_1_1513 or CP000139_1_2746 or CP000139_1_397 or CP000139_1_467 or CP000139_1_9

4. acetyl-CoA:[acyl-carrier-protein] S-acetyltransferase, EC 2.3.1.85, 2.3.1.86
   Acetyl-CoA + ACP <=> CoA + Acetyl-ACP  (cytosol)
   Genes: CP000139_1_1513 or CP000139_1_2746 or CP000139_1_397 or CP000139_1_467 or CP000139_1_9

5. Acyl-[acyl-carrier-protein]:malonyl-[acyl-carrier-protein] C-acyltransferase (decarboxylating), EC 2.3.1.85, 2.3.1.86
   H+ + Malonyl-acyl-carrierprotein- + Acetyl-ACP => CO2 + Acetoacetyl-ACP + ACP  (cytosol)
   Genes: CP000139_1_1023 or CP000139_1_1031 or CP000139_1_1062 or CP000139_1_1513 or CP000139_1_2746 or CP000139_1_397 or CP000139_1_467 or CP000139_1_9

6. Tetradecanoyl-[acyl-carrier protein]:malonyl-[acyl-carrier-protein] C-acyltransferase (decarboxylating), EC 2.3.1.85, 2.3.1.86
   H+ + Myristoyl-ACP + Malonyl-acyl-carrierprotein- => CO2 + 3-oxohexadecanoyl-acp + ACP  (cytosol)
   Genes: CP000139_1_1023 or CP000139_1_1031 or CP000139_1_1062 or CP000139_1_1513 or CP000139_1_2746 or CP000139_1_397 or CP000139_1_467 or CP000139_1_9

7. dodecanoyl-[acyl-carrier-protein]:malonyl-[acyl-carrier-protein] C-acyltransferase (decarboxylating), EC 2.3.1.85, 2.3.1.86
   H+ + Dodecanoyl-ACP + Malonyl-acyl-carrierprotein- => CO2 + 3-oxotetradecanoyl-acp + ACP  (cytosol)
   Genes: CP000139_1_1023 or CP000139_1_1031 or CP000139_1_1062 or CP000139_1_1513 or CP000139_1_2746 or CP000139_1_397 or CP000139_1_467 or CP000139_1_9

8. butyryl-[acyl-carrier protein]:malonyl-[acyl-carrier-protein] C-acyltransferase (decarboxylating), EC 2.3.1.85, 2.3.1.86
   H+ + Butyryl-ACP + Malonyl-acyl-carrierprotein- => CO2 + 3-Oxohexanoyl-[acp] + ACP  (cytosol)
   Genes: CP000139_1_1023 or CP000139_1_1031 or CP000139_1_1062 or CP000139_1_1513 or CP000139_1_2746 or CP000139_1_397 or CP000139_1_467 or CP000139_1_9

9. Decanoyl-[acyl-carrier protein]:malonyl-[acyl-carrier-protein] C-acyltransferase (decarboxylating), EC 2.3.1.85, 2.3.1.86
   H+ + Decanoyl-ACP + Malonyl-acyl-carrierprotein- => CO2 + 3-oxododecanoyl-acp + ACP  (cytosol)
   Genes: CP000139_1_1023 or CP000139_1_1031 or CP000139_1_1062 or CP000139_1_1513 or CP000139_1_2746 or CP000139_1_397 or CP000139_1_467 or CP000139_1_9

10. hexanoyl-[acyl-carrier protein]:malonyl-[acyl-carrier-protein] C-acyltransferase (decarboxylating), EC 2.3.1.85, 2.3.1.86
   H+ + Hexanoyl-ACP + Malonyl-acyl-carrierprotein- => CO2 + 3-oxooctanoyl-acp + ACP  (cytosol)
   Genes: CP000139_1_1023 or CP000139_1_1031 or CP000139_1_1062 or CP000139_1_1513 or CP000139_1_2746 or CP000139_1_397 or CP000139_1_467 or CP000139_1_9

11. beta-ketoacyl-ACP synthase (2), EC 2.3.1.180
   H+ + Acetyl-CoA + Malonyl-acyl-carrierprotein- => CO2 + CoA + Acetoacetyl-ACP  (cytosol)
   Genes: CP000139_1_467

12. Acetyl-CoA:carbon-dioxide ligase (ADP-forming), EC 2.1.3.15
   Acetyl-CoA + Carboxybiotin-carboxyl-carrier protein => Malonyl-CoA + Holo-[carboxylase]  (cytosol)

13. dTDP-4-amino-4,6-dideoxy-D-glucose acetyltransferase, EC 4.6.1.12
   Acetyl-CoA + dTDP-4-amino-4,6-dideoxy-D-galactose => H+ + CoA + dTDP-4-acetamido-4,6-dideoxy-D-galactose  (cytosol)
   Genes: CP000139_1_1667 or CP000139_1_4016